Pathway: Tryptophan metabolism - Paenibacillus sp. FA6
KEGG pathway pafa00380
Organism: Paenibacillus sp. FA6 (Prokaryotes > Bacteria > Bacilli > Paenibacillus)
The steps and any description are KEGG's general ones. This genome's genes are matched to them by orthology.
Only part of this genome's gene assignments is listed here.
Class: Metabolism > Amino acid metabolism

Reactions:
  3-Hydroxyanthranilate => Cinnavalininate. 2 3-Hydroxyanthranilate + 4 Oxygen <=> Cinnavalininate + 2 Superoxide + 2 Hydrogen peroxide + 2 H+ (R02670, EC 1.11.1.6). Catalysed by catalase: katA (ACP8HI_01495).
